Thiamine metabolism in Enterococcus faecalis ATCC 10100
Subsystem of AGORA2 Enterococcus faecalis ATCC 10100, a genome-scale metabolic model of Enterococcus faecalis ATCC 10100, version 2.01. It holds 11 reactions and 20 genes.

- Adenylyl-[ThiS protein] + S-sulfanylcysteine-[IscS protein] + NADPH <=> AMP + HS-[IscS protein] + NADP+ + Thiocarboxy-[ThiS protein] in the cytosol. tRNA uracil 4-sulfurtransferase, encoded by 1169312.3.2525_15.peg.
- ATP + L-cysteine + 1-deoxy-D-xylulose 5-phosphate + L-tyrosine => 4-Hydroxy-benzyl alcohol + 4-Methyl-5-(2-phosphoethyl)-thiazole + L-alanine + AMP + CO2 + H2O + H+ + Diphosphate in the cytosol. thiazole phosphate synthesis, encoded by unknown gene and (WOW_RS13165 or WP_002356959.1 or WP_002372178.1 or WOW_RS14700 or WP_002356958.1) and unknown genes.
- 2-Methyl-4-amino-5-hydroxymethylpyrimidine diphosphate + 4-Methyl-5-(2-phosphoethyl)-thiazole + H+ => Diphosphate + Thiamin monophosphate in the cytosol. thiamine-phosphate diphosphorylase (EC 2.5.1.3), encoded by WOW_RS15685.
- ATP + Thiamin monophosphate => ADP + Thiamine diphosphate in the cytosol. thiamine-phosphate kinase (EC 2.7.4.16), encoded by WOW_RS07640 or WP_002364717.1.
- 2-Methyl-4-amino-5-hydroxymethylpyrimidine diphosphate + 4-Methyl-5-[2-(phosphonooxy)ethyl]-1,3-thiazole-2-carboxylate + 2 H+ <=> CO2 + Diphosphate + Thiamin monophosphate in the cytosol. Thiamine-phosphate diphosphorylase, encoded by 1169312.3.2425_5.peg.
- ATP + Thiamin => AMP + H+ + Thiamine diphosphate in the cytosol. Thiamin Pyrophosphokinase (Ec 2.7.6.2), encoded by WOW_RS17270.
- ATP + Thiamin => ADP + H+ + Thiamin monophosphate in the cytosol. thiamine kinase (EC 2.7.1.89), encoded by WP_002362153.1.
- H2O + Thiamin => 4-Amino-5-hydroxymethyl-2-methylpyrimidine + 4-Methyl-5-(2-hydroxyethyl)-thiazole + H+ in the cytosol. thiaminase (EC 3.5.99.2), encoded by WOW_RS15640 or (WP_002355352.1 or WOW_RS05405 or WOW_RS05480).
- 4-Amino-5-hydroxymethyl-2-methylpyrimidine + ATP => 4-Amino-2-methyl-5-phosphomethylpyrimidine + ADP + H+ in the cytosol. hydroxymethylpyrimidine kinase (ATP) (EC 2.7.1.49), encoded by WOW_RS15680.
- 4-Amino-2-methyl-5-phosphomethylpyrimidine + ATP => 2-Methyl-4-amino-5-hydroxymethylpyrimidine diphosphate + ADP in the cytosol. phosphomethylpyrimidine kinase (EC 2.7.4.7), encoded by 1169312.3.2424_18.peg.
- 4-Methyl-5-(2-hydroxyethyl)-thiazole + ATP => 4-Methyl-5-(2-phosphoethyl)-thiazole + ADP + H+ in the cytosol. hydroxyethylthiazole kinase (EC 2.7.1.50), encoded by WP_002372341.1 or WOW_RS15690.